Aminosugar metabolism in Enterococcus faecium A17 Sv1
Subsystem of AGORA2 Enterococcus faecium A17 Sv1, a genome-scale metabolic model of Enterococcus faecium A17 Sv1, version 2.01. It holds 10 reactions and 9 genes.

1. N-Acetylglucosamine Kinase (ACGAMK), EC 2.7.1.59
   N-acetyl-D-glucosamine + ATP → N-acetyl-D-glucosamine 6-phosphate(2-) + ADP + proton  (cytosol)
   Rhea 17420; KEGG R01201; MetaNetX MNXR95249

2. N-Acetylglucosamine-6-Phosphate Deacetylase (AGDC), EC 3.5.1.25
   N-acetyl-D-glucosamine 6-phosphate(2-) + Water → Acetate + D-Glucosamine 6-phosphate  (cytosol)
   Genes: SI3_RS11595
   Rhea 22939; KEGG R02059; MetaNetX MNXR95528

3. Glucosamine-6-Phosphate Deaminase (G6PDA), EC 3.5.99.6
   D-Glucosamine 6-phosphate + Water → D-Fructose 6-phosphate + Ammonium  (cytosol)
   Genes: SI3_RS08165
   Rhea 12175; KEGG R00765; MetaNetX MNXR99905

4. Glutamine-Fructose-6-Phosphate Transaminase (GF6PTA), EC 2.6.1.16
   D-Fructose 6-phosphate + L-glutamine → D-Glucosamine 6-phosphate + L-glutamate  (cytosol)
   Genes: 1157442.3.1322.peg
   MetaNetX MNXR100107

5. N-Acetyl-D-Mannosamine Kinase (AMANK), EC 2.7.1.60
   N-acetyl-D-mannosamine + ATP → N-acetyl-D-mannosamine 6-phosphate(2-) + ADP + proton  (cytosol)
   Genes: SI3_RS13185
   Rhea 25256; KEGG R02705; MetaNetX MNXR95805

6. UDP-N-Acetylglucosamine Diphosphorylase (UAGDP), EC 2.7.7.23
   N-Acetyl-D-glucosamine 1-phosphate + proton + UTP → Diphosphate + UDP-N-acetyl-alpha-D-glucosamine(2-)  (cytosol)
   Genes: 1157442.3.555_5_4.peg
   MetaNetX MNXR105033

7. UDP-N-acetylglucosamine 2-epimerase (UAG2E), EC 5.1.3.14
   UDP-N-acetyl-alpha-D-glucosamine(2-) ⇌ UDP-N-acetyl-D-mannosamine  (cytosol)
   MetaNetX MNXR55976

8. beta-1,4-N-acetylmannosaminyltransferase (UACMAMAT), EC 2.4.1.187
   UDP-N-acetyl-D-mannosamine + Undecaprenyl diphospho N-acetyl-glucosamine ⇌ N-Acetyl-beta-D-mannosaminyl-1,4-N-acetyl-D- glucosaminyldiphosphoundecaprenol + proton + UDP  (cytosol)
   MetaNetX MNXR71097

9. UDP-N-Acetylglucosamine 4-Epimerase (UAG4E), EC 5.1.3.7
   UDP-N-acetyl-alpha-D-glucosamine(2-) ⇌ UDP-N-acetyl-D-galactosamine(2-)  (cytosol)
   Genes: SI3_RS09300 or SI3_RS07250
   MetaNetX MNXR55978

10. UDP-N-acetylglucosamine 1-carboxyvinyltransferase (EC 2.5.1.7) (UAGCVT_r)
   Phosphoenolpyruvate + UDP-N-acetyl-alpha-D-glucosamine(2-) ⇌ hydrogenphosphate + UDP-N-acetyl-3-O-(1-carboxyvinyl)-D-glucosamine  (cytosol)
   Genes: SI3_RS06590 or SI3_RS13205
   MetaNetX MNXR55980